One subsystem of bin_024 (David-Lee86/min-com-choc), a genome-scale metabolic model of an organism or community that the file does not name: 9 reactions and 9 genes.

1. Carbon-dioxide:L-glutamine amido-ligase (ADP-forming,
   2 ATP + L-glutamine + hydrogencarbonate + H2O => L-glutamate + carbamoyl phosphate + 2 ADP + phosphate + 2 H+  (cytosol)

2. Carbamoyl-phosphate:L-ornithine carbamoyltransferase
   L-ornithine + carbamoyl phosphate <=> H+ + L-citrulline + phosphate  (cytosol)
   Genes: bin_024_contig64_31294_32154_-

3. L-Citrulline:L-aspartate ligase (AMP-forming)
   L-aspartate + L-citrulline + ATP => H+ + L-arginino-succinate + diphosphate + AMP  (cytosol)
   Genes: (bin_024_contig42_2195_2884_+) or (bin_024_contig42_3011_3427_+)

4. N-(L-Argininosuccinate) arginie-lyase
   L-arginino-succinate => L-arginine + fumarate  (cytosol)
   Genes: bin_024_contig71_31886_33217_+

5. N2-Acetyl-L-ornithine:2-oxoglutarate aminotransferase
   N-acetyl-L-ornithine + 2-oxoglutarate <=> L-glutamate + N-acetyl-L-glutamate 5-semialdehyde  (cytosol)
   Genes: bin_024_contig64_32195_33523_-

6. N2-Acetyl-L-ornithine:L-glutamate N-acetyltransferase
   L-glutamate + N-acetyl-L-ornithine => N-acetyl-L-glutamate + L-ornithine  (cytosol)
   Genes: (bin_024_contig53_55646_56410_-) or (bin_024_contig68_3_317_-)

7. ATP:N-acetyl-L-glutamate 5-phosphotransferase
   N-acetyl-L-glutamate + ATP => N-acetylglutamyl-phosphate + ADP  (cytosol)

8. N-Acetyl-L-glutamate-5-semialdehyde:NADP+ 5-oxidoreductase
   H+ + N-acetylglutamyl-phosphate + NADPH => N-acetyl-L-glutamate 5-semialdehyde + NADP+ + phosphate  (cytosol)
   Genes: (bin_024_contig59_12273_13025_-) or (bin_024_contig1_61461_61958_+)

9. Acetyl-CoA:L-glutamate N-acetyltransferase
   L-glutamate + acetyl-CoA => H+ + N-acetyl-L-glutamate + CoA  (cytosol)
   Genes: (bin_024_contig53_55646_56410_-) or (bin_024_contig68_3_317_-)

Subsystem: L-arginine biosynthesis II (acetyl cycle)